Pathway: Inositol phosphate metabolism - Streptococcus agalactiae NGBS572
KEGG pathway sagg00562
Organism: Streptococcus agalactiae NGBS572 (Prokaryotes > Bacteria > Bacilli > Streptococcus)
The steps and any description are KEGG's general ones. This genome's genes are matched to them by orthology.
Class: Metabolism > Carbohydrate metabolism

Reactions
  1D-myo-Inositol 3-phosphate => myo-Inositol. 1D-myo-Inositol 3-phosphate + H2O <=> myo-Inositol + Orthophosphate (R01187, EC 3.1.3.25). Catalysed by myo-inositol-1(or 4)-monophosphatase: EN73_05255.
  Inositol 1-phosphate => myo-Inositol. Inositol 1-phosphate + H2O <=> myo-Inositol + Orthophosphate (R01185, EC 3.1.3.25). Catalysed by myo-inositol-1(or 4)-monophosphatase: EN73_05255.
  Glycerone phosphate => D-Glyceraldehyde 3-phosphate. D-Glyceraldehyde 3-phosphate <=> Glycerone phosphate (R01015, EC 5.3.1.1). Catalysed by triosephosphate isomerase (TIM): EN73_04255.
  myo-Inositol 4-phosphate => myo-Inositol. myo-Inositol 4-phosphate + H2O <=> myo-Inositol + Orthophosphate (R01186, EC 3.1.3.25). Catalysed by myo-inositol-1(or 4)-monophosphatase: EN73_05255.
  scyllo-Inositol <=> 2,4,6/3,5-Pentahydroxycyclohexanone. scyllo-Inositol + NADP+ <=> 2,4,6/3,5-Pentahydroxycyclohexanone + NADPH + H+ (R09954, EC 1.1.1.-). Catalysed by scyllo-inositol 2-dehydrogenase (NADP+): EN73_07585.
